Cardiolipin Biosynthesis CL(11:0/i-17:0/i-17:0/19:0) (SMP0615298)

Organism: Rattus norvegicus
Category: Metabolite Pathway / Metabolic
Propagated by homology from SMP0188496

Summary:
Cardiolipin (CL) is an important component of the inner mitochondrial membrane where it constitutes about 20% of the total lipid composition. It is essential for the optimal function of numerous enzymes that are involved in mitochondrial energy metabolism (Wikipedia). Cardiolipin biosynthesis occurs mainly in the mitochondria, but there also exists an alternative synthesis route for CDP-diacylglycerol that takes place in the endoplasmic reticulum. This second route may supplement this pathway. All membrane-localized enzymes are coloured dark green in the image. First, dihydroxyacetone phosphate (or glycerone phosphate) from glycolysis is used by the cytosolic enzyme glycerol-3-phosphate dehydrogenase [NAD(+)] to synthesize sn-glycerol 3-phosphate. Second, the mitochondrial outer membrane enzyme glycerol-3-phosphate acyltransferase esterifies an acyl-group to the sn-1 position of sn-glycerol 3-phosphate to form 1-acyl-sn-glycerol 3-phosphate (lysophosphatidic acid or LPA). Third, the enzyme 1-acyl-sn-glycerol-3-phosphate acyltransferase converts LPA into phosphatidic acid (PA or 1,2-diacyl-sn-glycerol 3-phosphate) by esterifying an acyl-group to the sn-2 position of the glycerol backbone. PA is then transferred to the inner mitochondrial membrane to continue cardiolipin synthesis. Fourth, magnesium-dependent phosphatidate cytidylyltransferase catalyzes the conversion of PA into CDP-diacylglycerol. Fifth, CDP-diacylglycerol--glycerol-3-phosphate 3-phosphatidyltransferase synthesizes phosphatidylglycerophosphate (PGP). Sixth, phosphatidylglycerophosphatase and protein-tyrosine phosphatase dephosphorylates PGP to form phosphatidylglycerol (PG). Last, cardiolipin synthase catalyzes the synthesis of cardiolipin by transferring a phosphatidyl group from a second CDP-diacylglycerol to PG. It requires a divalent metal cation cofactor.

References:
PMID 15057822, PMID 22673903, PMID 15489334, PMID 15632090